A KEGG organism pathway
Organism: Aquimarina sp. AD1 (Prokaryotes > Bacteria > Bacteroidota > Aquimarina)
Genes are placed on KEGG's reference pathway by orthology. The organism may not use every step.

[Reaction sequence 1]
1. UMP <=> UDP. ATP + UMP <=> ADP + UDP (R00158, EC 2.7.4.22). Catalysed by uridylate kinase: D1815_19265.
2. UDP <=> UTP. ATP + UDP <=> ADP + UTP (R00156, EC 2.7.4.6). Catalysed by nucleoside-diphosphate kinase: D1815_09585.
3. UTP => CTP. ATP + UTP + Ammonia <=> ADP + Orthophosphate + CTP (R00571, EC 6.3.4.2). Catalysed by CTP synthase: D1815_23405. Alternatively: ATP + UTP + L-Glutamine + H2O <=> ADP + Orthophosphate + CTP + L-Glutamate (R00573, EC 6.3.4.2). Catalysed by CTP synthase: D1815_23405.
4. CTP <=> CDP. ATP + CDP <=> ADP + CTP (R00570, EC 2.7.4.6). Catalysed by nucleoside-diphosphate kinase: D1815_09585.

[Reaction sequence 2]
1. ADP => dADP. dADP + Thioredoxin disulfide + H2O <=> Thioredoxin + ADP (R02017, EC 1.17.4.1). Catalysed by ribonucleoside-diphosphate reductase alpha chain: D1815_18730; ribonucleoside-diphosphate reductase beta chain: D1815_18725.
2. dADP => dATP. ATP + dADP <=> ADP + dATP (R01137, EC 2.7.4.6). Catalysed by nucleoside-diphosphate kinase: D1815_09585.
3. New starting compound: GDP => dGDP. dGDP + Thioredoxin disulfide + H2O <=> GDP + Thioredoxin (R02019, EC 1.17.4.1). Catalysed by ribonucleoside-diphosphate reductase alpha chain: D1815_18730; ribonucleoside-diphosphate reductase beta chain: D1815_18725.
4. dGDP => dGTP. ATP + dGDP <=> ADP + dGTP (R01857, EC 2.7.4.6). Catalysed by nucleoside-diphosphate kinase: D1815_09585.
5. New starting compound: CDP => dCDP. dCDP + Thioredoxin disulfide + H2O <=> Thioredoxin + CDP (R02024, EC 1.17.4.1). Catalysed by ribonucleoside-diphosphate reductase alpha chain: D1815_18730; ribonucleoside-diphosphate reductase beta chain: D1815_18725.
6. dCDP <=> dCTP. ATP + dCDP <=> ADP + dCTP (R02326, EC 2.7.4.6). Catalysed by nucleoside-diphosphate kinase: D1815_09585.
7. New starting compound: UDP => dUDP. dUDP + Thioredoxin disulfide + H2O <=> Thioredoxin + UDP (R02018, EC 1.17.4.1). Catalysed by ribonucleoside-diphosphate reductase alpha chain: D1815_18730; ribonucleoside-diphosphate reductase beta chain: D1815_18725.
8. dUDP <=> dUTP. ATP + dUDP <=> ADP + dUTP (R02331, EC 2.7.4.6). Catalysed by nucleoside-diphosphate kinase: D1815_09585.

[Reaction sequence 3]
1. L-Glutamine => Carbamoyl phosphate. 2 ATP + L-Glutamine + HCO3- + H2O <=> 2 ADP + Orthophosphate + L-Glutamate + Carbamoyl phosphate (R00575, EC 6.3.5.5). Catalysed by carbamoyl-phosphate synthase large subunit: D1815_00895; carbamoyl-phosphate synthase small subunit: D1815_11635.
2. Carbamoyl phosphate => N-Carbamoyl-L-aspartate. Carbamoyl phosphate + L-Aspartate <=> Orthophosphate + N-Carbamoyl-L-aspartate (R01397, EC 2.1.3.2). Catalysed by aspartate carbamoyltransferase catalytic subunit: D1815_06670.
3. N-Carbamoyl-L-aspartate <=> (S)-Dihydroorotate. (S)-Dihydroorotate + H2O <=> N-Carbamoyl-L-aspartate (R01993, EC 3.5.2.3). Catalysed by dihydroorotase: D1815_03835, D1815_14785.
4. (S)-Dihydroorotate <=> Orotate. (S)-Dihydroorotate + Quinone <=> Orotate + Hydroquinone (R01868, EC 1.3.5.2). Catalysed by dihydroorotate dehydrogenase: D1815_23110.
5. Orotate + 5-Phospho-alpha-D-ribose 1-diphosphate <=> Orotidine 5'-phosphate. Orotidine 5'-phosphate + Diphosphate <=> Orotate + 5-Phospho-alpha-D-ribose 1-diphosphate (R01870, EC 2.4.2.10). Catalysed by orotate phosphoribosyltransferase: D1815_11115.
6. Orotidine 5'-phosphate => UMP. Orotidine 5'-phosphate <=> UMP + CO2 (R00965, EC 4.1.1.23). Catalysed by orotidine-5'-phosphate decarboxylase: pyrF (D1815_10755).

[Reaction sequence 4 (genes listed for only part of it)]
1. UDP => dUDP. Reaction R02018 (D1815_18730, D1815_18725), as in step 7 of reaction sequence 2.
2. dUDP <=> dUTP. Reaction R02331 (D1815_09585), as in step 8 of reaction sequence 2.
3. dUTP => dUMP. dUTP + H2O <=> dUMP + Diphosphate (R02100, EC 3.6.1.23). Catalysed by dUTP diphosphatase: D1815_17130.
4. dUMP => dTMP. dUMP + 5,10-Methylenetetrahydrofolate <=> Dihydrofolate + dTMP (R02101, EC 2.1.1.45). Catalysed by thymidylate synthase: D1815_20245.
5. dTMP => dTDP. Reaction R02094. No gene is listed for this step.
6. dTDP <=> dTTP. ATP + dTDP <=> ADP + dTTP (R02093, EC 2.7.4.6). Catalysed by nucleoside-diphosphate kinase: D1815_09585.

[Further reactions]
- Uracil => UMP. UMP + Diphosphate <=> Uracil + 5-Phospho-alpha-D-ribose 1-diphosphate (R00966, EC 2.4.2.9). Catalysed by uracil phosphoribosyltransferase: D1815_14910; pyrimidine operon attenuation protein / uracil phosphoribosyltransferase: pyrR (D1815_06675), D1815_09710.
- UMP => Uridine. UMP + H2O <=> Uridine + Orthophosphate (R00963, EC 3.1.3.5). Catalysed by 5'-nucleotidase: D1815_01740; 5'/3'-nucleotidase: surE (D1815_18945).
- Uridine => UMP. ATP + Uridine <=> ADP + UMP (R00964, EC 2.7.1.48). Catalysed by uridine kinase: D1815_09420.
- Uridine => UMP. UTP + Uridine <=> UDP + UMP (R00967). Catalysed by uridine kinase: D1815_09420.
- Uridine => UMP. GTP + Uridine <=> GDP + UMP (R00968, EC 2.7.1.48). Catalysed by uridine kinase: D1815_09420.
- Uridine => UMP. ITP + Uridine <=> IDP + UMP (R00970). Catalysed by uridine kinase: D1815_09420.
- Uridine <=> Uracil. Uridine + Orthophosphate <=> Uracil + alpha-D-Ribose 1-phosphate (R01876, EC 2.4.2.3). Catalysed by uridine phosphorylase: D1815_04405.
- Uridine => UMP. dGTP + Uridine <=> dGDP + UMP (R01880). Catalysed by uridine kinase: D1815_09420.
- Uridine => UMP. dTTP + Uridine <=> dTDP + UMP (R02097). Catalysed by uridine kinase: D1815_09420.
- Uridine => UMP. dCTP + Uridine <=> dCDP + UMP (R02327). Catalysed by uridine kinase: D1815_09420.
- Uridine => UMP. dUTP + Uridine <=> dUDP + UMP (R02332). Catalysed by uridine kinase: D1815_09420.
- dUMP => Deoxyuridine. dUMP + H2O <=> Deoxyuridine + Orthophosphate (R02102, EC 3.1.3.5). Catalysed by 5'-nucleotidase: D1815_01740; 5'/3'-nucleotidase: surE.
- Deoxyuridine => dUMP. ATP + Deoxyuridine <=> ADP + dUMP (R02099, EC 2.7.1.21). Catalysed by thymidine kinase: D1815_15790.
- Deoxyuridine <=> Uracil. Deoxyuridine + Orthophosphate <=> Uracil + 2-Deoxy-D-ribose 1-phosphate (R02484, EC 2.4.2.3). Catalysed by uridine phosphorylase: D1815_04405.
- dTMP => Thymidine. dTMP + H2O <=> Thymidine + Orthophosphate (R01569, EC 3.1.3.5). Catalysed by 5'-nucleotidase: D1815_01740; 5'/3'-nucleotidase: surE.
- Thymidine => dTMP. ATP + Thymidine <=> ADP + dTMP (R01567, EC 2.7.1.21). Catalysed by thymidine kinase: D1815_15790.
- dTTP => dTMP. dTTP + H2O <=> dTMP + Diphosphate (R11323, EC 3.6.1.-). Catalysed by nucleoside triphosphate pyrophosphatase: maf (D1815_07175).
- UTP => UMP. UTP + H2O <=> UMP + Diphosphate (R00662, EC 3.6.1.-). Catalysed by nucleoside triphosphate pyrophosphatase: maf.
- CTP => CMP. CTP + H2O <=> CMP + Diphosphate (R00515, EC 3.6.1.-). Catalysed by nucleoside triphosphate pyrophosphatase: maf.
- Cytidine => CMP. ATP + Cytidine <=> ADP + CMP (R00513, EC 2.7.1.48). Catalysed by uridine kinase: D1815_09420.
- CMP => Cytidine. CMP + H2O <=> Cytidine + Orthophosphate (R00511, EC 3.1.3.5). Catalysed by 5'-nucleotidase: D1815_01740; 5'/3'-nucleotidase: surE.
- Cytidine => CMP. UTP + Cytidine <=> UDP + CMP (R00516). Catalysed by uridine kinase: D1815_09420.
- CMP <=> CDP. ATP + CMP <=> ADP + CDP (R00512, EC 2.7.4.25). Catalysed by CMP/dCMP kinase: D1815_06060.
- dCMP => dUMP. dCMP + H2O <=> dUMP + Ammonia (R01663, EC 3.5.4.12). Catalysed by dCMP deaminase: D1815_18660.
- dCMP => Deoxycytidine. dCMP + H2O <=> Deoxycytidine + Orthophosphate (R01664, EC 3.1.3.5). Catalysed by 5'-nucleotidase: D1815_01740; 5'/3'-nucleotidase: surE.
- Deoxycytidine => dCMP. ATP + Deoxycytidine <=> ADP + dCMP (R01666, EC 2.7.1.74). Catalysed by deoxyadenosine/deoxycytidine kinase: D1815_20380.
- dCMP <=> dCDP. ATP + dCMP <=> ADP + dCDP (R01665, EC 2.7.4.25). Catalysed by CMP/dCMP kinase: D1815_06060.
- 2'-Deoxy-5-hydroxymethylcytidine-5'-diphosphate => 2'-Deoxy-5-hydroxymethylcytidine-5'-triphosphate. 2'-Deoxy-5-hydroxymethylcytidine-5'-diphosphate + ATP <=> 2'-Deoxy-5-hydroxymethylcytidine-5'-triphosphate + ADP (R00139, EC 2.7.4.6). Catalysed by nucleoside-diphosphate kinase: D1815_09585.
- Deoxycytidine => Deoxyuridine. Deoxycytidine + H2O <=> Deoxyuridine + Ammonia (R02485, EC 3.5.4.5). Catalysed by cytidine deaminase: D1815_12365.
- Cytidine => CMP. GTP + Cytidine <=> GDP + CMP (R00517, EC 2.7.1.48). Catalysed by uridine kinase: D1815_09420.
- Cytidine => CMP. dATP + Cytidine <=> dADP + CMP (R01548). Catalysed by uridine kinase: D1815_09420.
- Cytidine => Uridine. Cytidine + H2O <=> Uridine + Ammonia (R01878, EC 3.5.4.5). Catalysed by cytidine deaminase: D1815_12365.
- Cytidine => CMP. dGTP + Cytidine <=> dGDP + CMP (R02091). Catalysed by uridine kinase: D1815_09420.
- Cytidine => CMP. dCTP + Cytidine <=> dCDP + CMP (R02371). Catalysed by uridine kinase: D1815_09420.
- Cytidine => CMP. dUTP + Cytidine <=> dUDP + CMP (R02372). Catalysed by uridine kinase: D1815_09420.
- 3'-UMP => Uridine. 3'-UMP + H2O <=> Uridine + Orthophosphate (R01877, EC 3.1.3.6). Catalysed by 5'/3'-nucleotidase: surE.
- 3'-CMP => Cytidine. 3'-CMP + H2O <=> Cytidine + Orthophosphate (R02370, EC 3.1.3.6). Catalysed by 5'/3'-nucleotidase: surE.

This pathway is Pyrimidine metabolism - Aquimarina sp. AD1.
KEGG pathway aqa00240
Class: Metabolism > Nucleotide metabolism

[Modules complete in this genome]
- Pyrimidine ribonucleotide biosynthesis, UMP => UDP/UTP,CDP/CTP (M00052)
- Deoxyribonucleotide biosynthesis, ADP/GDP/CDP/UDP => dATP/dGTP/dCTP/dUTP (M00053)
